Path2Models BMID000000141187: Fatty acid biosynthesis
Organism: Synechococcus sp. (strain CC9902)
45 reactions and 15 genes.
The model assigns no subsystems; reactions are grouped by the KEGG pathway of their KEGG reaction, so a group may be only a fragment of its pathway. Arrows are two-way because the pipeline did not curate directions.

- H(+) + NADH(2-) + (2E)-Octadecenoyl-[acp] <-> Octadecanoyl-[acyl-carrier protein] + NAD(+) in the intracellular. R07765 (EC 1.3.1.93), encoded by Syncc9902_0246.
- Oleoyl-[acyl-carrier protein] + 2 H2O + an oxidized electron acceptor <-> Octadecanoyl-[acyl-carrier protein] + AH2 + dioxygen in the intracellular. Acyl-[acyl-carrier-protein],hydrogen-donor:oxygen oxidoreductase (EC 1.14.19.2), encoded by Syncc9902_2191 or Syncc9902_2192.
- H(+) + NADH(2-) + trans-Hexadec-2-enoyl-[acp] <-> NAD(+) + palmitoyl-[acyl-carrier protein] in the intracellular. Hexadecanoyl-[acyl-carrier protein]:malonyl-CoA C-acyltransferase(decarboxylating, oxoacyl- and enoyl-reducing) (EC 1.3.1.9, 2.3.1.86), encoded by Syncc9902_0246.
- CO(2) + 3-Oxostearoyl-[acp] + holo-[acyl-carrier protein] <-> carboxyacetyl-[acyl-carrier protein] + palmitoyl-[acyl-carrier protein] in the intracellular. R07762 (EC 2.3.1.179, 2.3.1.199, 2.3.1.41), encoded by Syncc9902_0169 or Syncc9902_0465.
- H(+) + trans-Hexadec-2-enoyl-[acp] + NADPH <-> NADP(+) + palmitoyl-[acyl-carrier protein] in the intracellular. Hexadecanoyl-[acyl-carrier protein:malonyl-CoA C-acyltransferase(decarboxylating, oxoacyl- and enoyl-reducing and thioester-hydrolysing) (EC 1.3.1.10, 2.3.1.85), encoded by Syncc9902_0246.
- H(+) + 3-Oxostearoyl-[acp] + NADPH <-> 3-Hydroxyoctadecanoyl-[acp] + NADP(+) in the intracellular. R07763 (EC 1.1.1.100), encoded by Syncc9902_1745.
- H2O + (2E)-Octadecenoyl-[acp] <-> 3-Hydroxyoctadecanoyl-[acp] in the intracellular. R07764 (EC 4.2.1.134), encoded by Syncc9902_0556.
- H(+) + 3-oxopalmitoyl-[acyl-carrier protein] + NADPH <-> (3R)-3-Hydroxypalmitoyl-[acyl-carrier protein] + NADP(+) in the intracellular. (3R)-3-Hydroxypalmitoyl-[acyl-carrier-protein]:NADP+ oxidoreductase (EC 1.1.1.100, 2.3.1.85, 2.3.1.86), encoded by Syncc9902_1745.
- H2O + trans-Hexadec-2-enoyl-[acp] <-> (3R)-3-Hydroxypalmitoyl-[acyl-carrier protein] in the intracellular. (3R)-3-Hydroxypalmitoyl-[acyl-carrier-protein] hydro-lyase (EC 2.3.1.85, 2.3.1.86, 4.2.1.59, 4.2.1.61), encoded by Syncc9902_0556.
- H(+) + 3-Oxotetradecanoyl-[acp] + NADPH <-> (3R)-3-Hydroxytetradecanoyl-[acyl-carrier protein] + NADP(+) in the intracellular. (3R)-3-Hydroxytetradecanoyl-[acyl-carrier-protein]:NADP+ oxidoreductase (EC 1.1.1.100, 2.3.1.85, 2.3.1.86), encoded by Syncc9902_1745.
- H2O + trans-Tetradec-2-enoyl-[acp] <-> (3R)-3-Hydroxytetradecanoyl-[acyl-carrier protein] in the intracellular. (3R)-3-Hydroxypalmitoyl-[acyl-carrier-protein] hydro-lyase (EC 2.3.1.85, 2.3.1.86, 4.2.1.59, 4.2.1.61), encoded by Syncc9902_0556.
- H(+) + 3-Oxododecanoyl-[acp] + NADPH <-> (R)-3-Hydroxydodecanoyl-[acp] + NADP(+) in the intracellular. (3R)-3-Hydroxydodecanoyl-[acyl-carrier-protein]:NADP+ oxidoreductase (EC 1.1.1.100, 2.3.1.85, 2.3.1.86), encoded by Syncc9902_1745.
- H2O + trans-Dodec-2-enoyl-[acp] <-> (R)-3-Hydroxydodecanoyl-[acp] in the intracellular. (3R)-3-Hydroxybutanoyl-[acyl-carrier-protein] hydro-lyase (EC 2.3.1.85, 2.3.1.86, 4.2.1.58, 4.2.1.59, 4.2.1.60, 4.2.1.61), encoded by Syncc9902_0556.
- H(+) + 3-Oxodecanoyl-[acp] + NADPH <-> (3R)-3-Hydroxydecanoyl-[acyl-carrier protein] + NADP(+) in the intracellular. (3R)-3-Hydroxydecanoyl-[acyl-carrier-protein]:NADP+ oxidoreductase (EC 1.1.1.100, 2.3.1.85, 2.3.1.86), encoded by Syncc9902_1745.
- H2O + trans-Dec-2-enoyl-[acp] <-> (3R)-3-Hydroxydecanoyl-[acyl-carrier protein] in the intracellular. (3R)-3-Hydroxybutanoyl-[acyl-carrier-protein] hydro-lyase (EC 2.3.1.85, 2.3.1.86, 4.2.1.58, 4.2.1.59, 4.2.1.60, 4.2.1.61), encoded by Syncc9902_0556.
- H(+) + 3-Oxooctanoyl-[acp] + NADPH <-> (3R)-3-Hydroxyoctanoyl-[acyl-carrier protein] + NADP(+) in the intracellular. (3R)-3-Hydroxyoctanoyl-[acyl-carrier-protein]:NADP+ oxidoreductase (EC 1.1.1.100, 2.3.1.85, 2.3.1.86), encoded by Syncc9902_1745.
- H2O + trans-Oct-2-enoyl-[acp] <-> (3R)-3-Hydroxyoctanoyl-[acyl-carrier protein] in the intracellular. (3R)-3-Hydroxybutanoyl-[acyl-carrier-protein] hydro-lyase (EC 2.3.1.85, 2.3.1.86, 4.2.1.58, 4.2.1.59, 4.2.1.61), encoded by Syncc9902_0556.
- H(+) + 3-Oxohexanoyl-[acp] + NADPH <-> (R)-3-Hydroxyhexanoyl-[acp] + NADP(+) in the intracellular. (3R)-3-Hydroxyhexanoyl-[acyl-carrier-protein]:NADP+ oxidoreductase (EC 1.1.1.100, 2.3.1.85, 2.3.1.86), encoded by Syncc9902_1745.
- H2O + trans-Hex-2-enoyl-[acp] <-> (R)-3-Hydroxyhexanoyl-[acp] in the intracellular. (3R)-3-Hydroxybutanoyl-[acyl-carrier-protein] hydro-lyase (EC 2.3.1.85, 2.3.1.86, 4.2.1.58, 4.2.1.59), encoded by Syncc9902_0556.
- H(+) + acetoacetyl-[acyl-carrier protein] + NADPH <-> NADP(+) + (3R)-3-Hydroxybutanoyl-[acyl-carrier protein] in the intracellular. (3R)-3-Hydroxybutanoyl-[acyl-carrier protein]:NADP+ oxidoreductase (EC 1.1.1.100, 2.3.1.85, 2.3.1.86), encoded by Syncc9902_1745.
- H2O + But-2-enoyl-[acyl-carrier protein] <-> (3R)-3-Hydroxybutanoyl-[acyl-carrier protein] in the intracellular. (3R)-3-Hydroxybutanoyl-[acyl-carrier-protein] hydro-lyase (EC 4.2.1.58, 4.2.1.59), encoded by Syncc9902_0556.
- H(+) + trans-Tetradec-2-enoyl-[acp] + NADPH <-> NADP(+) + myristoyl-[acyl-carrier protein] in the intracellular. Tetradecanoyl-[acyl-carrier protein]:malonyl-CoA C-acyltransferase(decarboxylating, oxoacyl- and enoyl-reducing and thioester-hydrolysing) (EC 1.3.1.10, 2.3.1.85), encoded by Syncc9902_0246.
- CO(2) + 3-oxopalmitoyl-[acyl-carrier protein] + holo-[acyl-carrier protein] <-> carboxyacetyl-[acyl-carrier protein] + myristoyl-[acyl-carrier protein] in the intracellular. Tetradecanoyl-[acyl-carrier protein]:malonyl-[acyl-carrier-protein] C-acyltransferase (decarboxylating) (EC 2.3.1.179, 2.3.1.180, 2.3.1.41, 2.3.1.85, 2.3.1.86), encoded by Syncc9902_0169 or Syncc9902_0465.
- acetyl-[acyl-carrier protein] + carboxyacetyl-[acyl-carrier protein] <-> acetoacetyl-[acyl-carrier protein] + CO(2) + holo-[acyl-carrier protein] in the intracellular. Acyl-[acyl-carrier-protein]:malonyl-[acyl-carrier-protein] C-acyltransferase (decarboxylating) (EC 2.3.1.179, 2.3.1.180, 2.3.1.41, 2.3.1.85, 2.3.1.86), encoded by Syncc9902_0306 or Syncc9902_0169 or Syncc9902_0465.
- CoA + acetyl-[acyl-carrier protein] <-> acetyl-CoA(4-) + holo-[acyl-carrier protein] in the intracellular. acetyl-CoA:[acyl-carrier-protein] S-acetyltransferase (EC 2.3.1.179, 2.3.1.180, 2.3.1.38, 2.3.1.41, 2.3.1.85, 2.3.1.86), encoded by Syncc9902_0306.
- CO(2) + 3-Oxotetradecanoyl-[acp] + holo-[acyl-carrier protein] <-> carboxyacetyl-[acyl-carrier protein] + a dodecanoyl-[acp] in the intracellular. dodecanoyl-[acyl-carrier-protein]:malonyl-[acyl-carrier-protein] C-acyltransferase (decarboxylating) (EC 2.3.1.179, 2.3.1.180, 2.3.1.41, 2.3.1.85, 2.3.1.86), encoded by Syncc9902_0169 or Syncc9902_0465.
- H(+) + NADH(2-) + trans-Dodec-2-enoyl-[acp] <-> a dodecanoyl-[acp] + NAD(+) in the intracellular. Dodecanoyl-[acyl-carrier protein]:malonyl-CoA C-acyltransferase(decarboxylating, oxoacyl- and enoyl-reducing) (EC 1.3.1.9, 2.3.1.86), encoded by Syncc9902_0246.
- H(+) + trans-Dodec-2-enoyl-[acp] + NADPH <-> NADP(+) + a dodecanoyl-[acp] in the intracellular. Dodecanoyl-[acyl-carrier protein]: malonyl-CoA C-acyltransferase(decarboxylating, oxoacyl- and enoyl-reducing and thioester-hydrolysing) (EC 1.3.1.10, 2.3.1.85), encoded by Syncc9902_0246.
- H2O + a dodecanoyl-[acp] <-> H(+) + laurate + holo-[acyl-carrier protein] in the intracellular. Dodecanoyl-[acyl-carrier-protein] hydrolase (EC 3.1.2.14, 3.1.2.21), no gene assigned.
- CO(2) + 3-Oxododecanoyl-[acp] + holo-[acyl-carrier protein] <-> decanoyl-[acyl-carrier protein] + carboxyacetyl-[acyl-carrier protein] in the intracellular. Decanoyl-[acyl-carrier protein]:malonyl-[acyl-carrier-protein] C-acyltransferase (decarboxylating) (EC 2.3.1.179, 2.3.1.180, 2.3.1.41, 2.3.1.85, 2.3.1.86), encoded by Syncc9902_0169 or Syncc9902_0465.
- H(+) + NADH(2-) + trans-Dec-2-enoyl-[acp] <-> decanoyl-[acyl-carrier protein] + NAD(+) in the intracellular. Decanoyl-[acyl-carrier protein]:malonyl-CoA C-acyltransferase(decarboxylating, oxoacyl- and enoyl-reducing) (EC 1.3.1.9, 2.3.1.86), encoded by Syncc9902_0246.
- H(+) + trans-Dec-2-enoyl-[acp] + NADPH <-> decanoyl-[acyl-carrier protein] + NADP(+) in the intracellular. Decanoyl-[acyl-carrier protein]:malonyl-CoA C-acyltransferase(decarboxylating, oxoacyl- and enoyl-reducing and thioester-hydrolysing) (EC 1.3.1.10, 2.3.1.85), encoded by Syncc9902_0246.
- H(+) + trans-Oct-2-enoyl-[acp] + NADPH <-> NADP(+) + octanoyl-[acyl-carrier protein] in the intracellular. Octanoyl-[acyl-carrier protein]:malonyl-CoA C-acyltransferase(decarboxylating, oxoacyl- and enoyl-reducing and thioester-hydrolysing) (EC 1.3.1.10, 2.3.1.85), encoded by Syncc9902_0246.
- H(+) + trans-Hex-2-enoyl-[acp] + NADPH <-> Hexanoyl-[acp] + NADP(+) in the intracellular. Hexanoyl-[acyl-carrier protein]:oxoacyl- and enoyl-reducing and thioester-hydrolysing) (EC 1.3.1.10, 2.3.1.85), encoded by Syncc9902_0246.
- CO(2) + 3-Oxooctanoyl-[acp] + holo-[acyl-carrier protein] <-> carboxyacetyl-[acyl-carrier protein] + Hexanoyl-[acp] in the intracellular. hexanoyl-[acyl-carrier protein]:malonyl-[acyl-carrier-protein] C-acyltransferase (decarboxylating) (EC 2.3.1.179, 2.3.1.180, 2.3.1.41, 2.3.1.85, 2.3.1.86), encoded by Syncc9902_0169 or Syncc9902_0465.
- H(+) + NADH(2-) + trans-Hex-2-enoyl-[acp] <-> Hexanoyl-[acp] + NAD(+) in the intracellular. Hexanoyl-[acyl-carrier protein]:malonyl-CoA C-acyltransferase(decarboxylating, oxoacyl- and enoyl-reducing) (EC 1.3.1.9, 2.3.1.86), encoded by Syncc9902_0246.
- H(+) + NADH(2-) + trans-Tetradec-2-enoyl-[acp] <-> myristoyl-[acyl-carrier protein] + NAD(+) in the intracellular. Tetradecanoyl-[acyl-carrier protein]:malonyl-CoA C-acyltransferase(decarboxylating, oxoacyl- and enoyl-reducing) (EC 1.3.1.9, 2.3.1.86), encoded by Syncc9902_0246.
- H(+) + NADH(2-) + trans-Oct-2-enoyl-[acp] <-> NAD(+) + octanoyl-[acyl-carrier protein] in the intracellular. Octanoyl-[acyl-carrier protein]:malonyl-CoA C-acyltransferase(decarboxylating, oxoacyl- and enoyl-reducing) (EC 1.3.1.9, 2.3.1.86), encoded by Syncc9902_0246.
- H(+) + NADH(2-) + But-2-enoyl-[acyl-carrier protein] <-> Butyryl-[acp] + NAD(+) in the intracellular. Butyryl-[acyl-carrier protein]:malonyl-CoA C-acyltransferase(decarboxylating, oxoacyl- and enoyl-reducing) (EC 1.3.1.9, 2.3.1.86), encoded by Syncc9902_0246.
- CO(2) + 3-Oxohexanoyl-[acp] + holo-[acyl-carrier protein] <-> carboxyacetyl-[acyl-carrier protein] + Butyryl-[acp] in the intracellular. butyryl-[acyl-carrier protein]:malonyl-[acyl-carrier-protein] C-acyltransferase (decarboxylating) (EC 2.3.1.179, 2.3.1.180, 2.3.1.41, 2.3.1.85, 2.3.1.86), encoded by Syncc9902_0169 or Syncc9902_0465.
- H(+) + But-2-enoyl-[acyl-carrier protein] + NADPH <-> Butyryl-[acp] + NADP(+) in the intracellular. Butyryl-[acyl-carrier protein]:malonyl-CoA C-acyltransferase(decarboxylating, oxoacyl- and enoyl-reducing and thioester-hydrolysing) (EC 1.3.1.10), encoded by Syncc9902_0246.
- CO(2) + 3-Oxodecanoyl-[acp] + holo-[acyl-carrier protein] <-> carboxyacetyl-[acyl-carrier protein] + octanoyl-[acyl-carrier protein] in the intracellular. Octanoyl-[acyl-carrier protein]:malonyl-[acyl-carrier-protein] C-acyltransferase (decarboxylating) (EC 2.3.1.179, 2.3.1.180, 2.3.1.41, 2.3.1.85, 2.3.1.86), encoded by Syncc9902_0169 or Syncc9902_0465.
- CoA + carboxyacetyl-[acyl-carrier protein] <-> malonyl-CoA(5-) + holo-[acyl-carrier protein] in the intracellular. Malonyl-CoA:[acyl-carrier-protein] S-malonyltransferase (EC 2.3.1.0, 2.3.1.39, 2.3.1.85, 2.3.1.86), encoded by Syncc9902_0305.
- H(+) + malonyl-CoA(5-) + ADP + phosphate <-> acetyl-CoA(4-) + ATP + bicarbonate in the intracellular. Acetyl-CoA:carbon-dioxide ligase (ADP-forming) (EC 6.4.1.2), encoded by Syncc9902_0030 or Syncc9902_0421 or Syncc9902_0793 or Syncc9902_1633.
- diphosphate(3-) + AMP + palmitoyl-CoA <-> palmitate + CoA + ATP in the intracellular. Palmitate:CoA ligase (AMP-forming) (EC 6.2.1.12, 6.2.1.3), encoded by Syncc9902_0660 or MetaCyc_GJCI_670_MONOMER.